Biosynthesis of cofactors - Desulfarculus baarsii (part 2 of 2)
KEGG pathway dbr01240
Organism: Desulfarculus baarsii (Prokaryotes > Bacteria > Thermodesulfobacteriota > Desulfarculus)
Derived from the reference map by orthology, which does not show that the pathway is active here.

Cobalamin biosynthesis, aerobic, uroporphyrinogen III => precorrin 2 => cobyrinate a,c-diamide (module M00925, partly present)
(8) Precorrin 6Y => Precorrin 8X. 2 S-Adenosyl-L-methionine + Precorrin 6Y <=> 2 S-Adenosyl-L-homocysteine + Precorrin 8X + CO2 (R05149, EC 2.1.1.132). Catalysed by precorrin-6B C5,15-methyltransferase / cobalt-precorrin-6B C5,C15-methyltransferase: Deba_2460.
(9) Precorrin 8X <=> Hydrogenobyrinate (R05177, EC 5.4.99.61). Catalysed by precorrin-8X/cobalt-precorrin-8 methylmutase: Deba_2457.
(10) Hydrogenobyrinate => Hydrogenobyrinate a,c diamide. Hydrogenobyrinate + 2 L-Glutamine + 2 ATP + 2 H2O <=> Hydrogenobyrinate a,c diamide + 2 Orthophosphate + 2 L-Glutamate + 2 ADP (R05224, EC 6.3.5.9). Catalysed by cobyrinic acid a,c-diamide synthase: Deba_0958, Deba_2456.
(11) Hydrogenobyrinate a,c diamide => Cob(II)yrinate a,c diamide. Hydrogenobyrinate a,c diamide + Cobalt ion + ATP + H2O <=> Cob(II)yrinate a,c diamide + Orthophosphate + ADP + H+ (R05227, EC 6.6.1.2). Catalysed by cobaltochelatase CobN: Deba_2469, Deba_2516, Deba_2517.

Siroheme biosynthesis, glutamyl-tRNA => siroheme (module M00846, partly present)
(1) L-Glutamyl-tRNA(Glu) => (S)-4-Amino-5-oxopentanoate. L-Glutamyl-tRNA(Glu) + NADPH + H+ <=> (S)-4-Amino-5-oxopentanoate + tRNA(Glu) + NADP+ (R04109, EC 1.2.1.70). Catalysed by glutamyl-tRNA reductase: Deba_0331.
(2) (S)-4-Amino-5-oxopentanoate => 5-Aminolevulinate. 5-Aminolevulinate <=> (S)-4-Amino-5-oxopentanoate (R02272, EC 5.4.3.8). Catalysed by glutamate-1-semialdehyde 2,1-aminomutase: Deba_0577, Deba_1025.
(3) 5-Aminolevulinate => Porphobilinogen. 2 5-Aminolevulinate <=> Porphobilinogen + 2 H2O (R00036, EC 4.2.1.24). Catalysed by porphobilinogen synthase: Deba_2958.
(4) Porphobilinogen => Hydroxymethylbilane. 4 Porphobilinogen + H2O <=> Hydroxymethylbilane + 4 Ammonia (R00084, EC 2.5.1.61). Catalysed by hydroxymethylbilane synthase: Deba_0814.
(5) Hydroxymethylbilane => Uroporphyrinogen III. Hydroxymethylbilane <=> Uroporphyrinogen III + H2O (R03165, EC 4.2.1.75). Catalysed by uroporphyrinogen III methyltransferase / synthase: Deba_0815.
(6) Uroporphyrinogen III => Precorrin 2. Reaction R03194 (Deba_0815), as in step 1 of module M00924.
(7) Precorrin 2 => Sirohydrochlorin. Reaction R03947 (Deba_0329), as in step 2 of module M00924.
(8) Sirohydrochlorin => Siroheme. Reaction R02864. No gene is listed for this step.

De novo pyrimidine biosynthesis, glutamine (+ PRPP) => UMP (module M00051, partly present)
(1) L-Glutamine => Carbamoyl phosphate. 2 ATP + L-Glutamine + HCO3- + H2O <=> 2 ADP + Orthophosphate + L-Glutamate + Carbamoyl phosphate (R00575, EC 6.3.5.5). Catalysed by carbamoyl-phosphate synthase large subunit: Deba_3126; carbamoyl-phosphate synthase small subunit: Deba_3127.
(2) Carbamoyl phosphate => N-Carbamoyl-L-aspartate. Carbamoyl phosphate + L-Aspartate <=> Orthophosphate + N-Carbamoyl-L-aspartate (R01397, EC 2.1.3.2). Catalysed by aspartate carbamoyltransferase catalytic subunit: Deba_2654.
(3) N-Carbamoyl-L-aspartate => (S)-Dihydroorotate. (S)-Dihydroorotate + H2O <=> N-Carbamoyl-L-aspartate (R01993, EC 3.5.2.3). Catalysed by dihydroorotase: Deba_2655.
(4) (S)-Dihydroorotate => Orotate. (S)-Dihydroorotate + NAD+ <=> Orotate + H+ + NADH (R01869, EC 1.3.1.14). Catalysed by dihydroorotate dehydrogenase electron transfer subunit: Deba_2876; dihydroorotate dehydrogenase (NAD+) catalytic subunit: Deba_2878.
(5) Orotate + 5-Phospho-alpha-D-ribose 1-diphosphate => Orotidine 5'-phosphate. Orotidine 5'-phosphate + Diphosphate <=> Orotate + 5-Phospho-alpha-D-ribose 1-diphosphate (R01870, EC 2.4.2.10). Catalysed by orotate phosphoribosyltransferase: Deba_3069.
(6) Orotidine 5'-phosphate => UMP. Orotidine 5'-phosphate <=> UMP + CO2 (R00965, EC 4.1.1.23). Catalysed by orotidine-5'-phosphate decarboxylase: Deba_2896.

Pimeloyl-ACP biosynthesis, BioC-BioH pathway, malonyl-ACP => pimeloyl-ACP (module M00572, partly present)
(1) Malonyl-[acyl-carrier protein] => Malonyl-[acp] methyl ester. Reaction R09543. No gene is listed for this step.
(2) Malonyl-[acp] methyl ester => 3-Ketoglutaryl-[acp] methyl ester. Malonyl-[acp] methyl ester + Malonyl-[acyl-carrier protein] <=> 3-Ketoglutaryl-[acp] methyl ester + CO2 + Acyl-carrier protein (R10115, EC 2.3.1.179). Catalysed by 3-oxoacyl-[acyl-carrier-protein] synthase II: Deba_2386.
(3) 3-Ketoglutaryl-[acp] methyl ester => 3-Hydroxyglutaryl-[acp] methyl ester. 3-Ketoglutaryl-[acp] methyl ester + NADPH + H+ <=> 3-Hydroxyglutaryl-[acp] methyl ester + NADP+ (R10116, EC 1.1.1.100). Catalysed by 3-oxoacyl-[acyl-carrier protein] reductase: Deba_1430, Deba_2388.
(4) 3-Hydroxyglutaryl-[acp] methyl ester => Enoylglutaryl-[acp] methyl ester. 3-Hydroxyglutaryl-[acp] methyl ester <=> Enoylglutaryl-[acp] methyl ester + H2O (R10117, EC 4.2.1.59). Catalysed by 3-hydroxyacyl-[acyl-carrier-protein] dehydratase: Deba_2106.
(5) Enoylglutaryl-[acp] methyl ester => Glutaryl-[acp] methyl ester. Reaction R10118. No gene is listed for this step.
(6) Glutaryl-[acp] methyl ester => 3-Ketopimeloyl-[acp] methyl ester. Glutaryl-[acp] methyl ester + Malonyl-[acyl-carrier protein] <=> 3-Ketopimeloyl-[acp] methyl ester + CO2 + Acyl-carrier protein (R10119, EC 2.3.1.179). Catalysed by 3-oxoacyl-[acyl-carrier-protein] synthase II: Deba_2386.
(7) 3-Ketopimeloyl-[acp] methyl ester => 3-Hydroxypimeloyl-[acp] methyl ester. 3-Ketopimeloyl-[acp] methyl ester + NADPH + H+ <=> 3-Hydroxypimeloyl-[acp] methyl ester + NADP+ (R10120, EC 1.1.1.100). Catalysed by 3-oxoacyl-[acyl-carrier protein] reductase: Deba_1430, Deba_2388.
(8) 3-Hydroxypimeloyl-[acp] methyl ester => Enoylpimeloyl-[acp] methyl ester. 3-Hydroxypimeloyl-[acp] methyl ester <=> Enoylpimeloyl-[acp] methyl ester + H2O (R10121, EC 4.2.1.59). Catalysed by 3-hydroxyacyl-[acyl-carrier-protein] dehydratase: Deba_2106.
(9) Enoylpimeloyl-[acp] methyl ester => Pimeloyl-[acyl-carrier protein] methyl ester. Reaction R10122. No gene is listed for this step.
(10) Pimeloyl-[acyl-carrier protein] methyl ester => Pimeloyl-[acyl-carrier protein]. Reaction R09725. No gene is listed for this step.

Heme biosynthesis, archaea, siroheme => heme (module M00847, partly present)
(1) Siroheme => 12,18-Didecarboxysiroheme. Reaction R12000. No gene is listed for this step.
(2) 12,18-Didecarboxysiroheme <=> Fe-coproporphyrin III (R12001). Catalysed by Fe-coproporphyrin III synthase: Deba_2955.
(3) Fe-coproporphyrin III => Heme. Fe-coproporphyrin III + 2 S-Adenosyl-L-methionine <=> Heme + 2 CO2 + 2 5'-Deoxyadenosine + 2 L-Methionine (R12002, EC 1.3.98.6). Catalysed by AdoMet-dependent heme synthase: Deba_0779.

Lipoic acid biosynthesis, plants and bacteria, octanoyl-ACP => dihydrolipoyl-E2/H (module M00881, partly present)
(1) Octanoyl-[acp] => [Lipoyl-carrier protein E2]-N6-octanoyl-L-lysine. Reaction R12427. No gene is listed for this step.
(2) [Lipoyl-carrier protein E2]-N6-octanoyl-L-lysine => Enzyme N6-(dihydrolipoyl)lysine. [Lipoyl-carrier protein E2]-N6-octanoyl-L-lysine + [Fe-S] cluster scaffold protein carrying a [4Fe-4S]2+ cluster + 2 S-Adenosyl-L-methionine + 2 Reduced [2Fe-2S] ferredoxin + 8 H+ <=> Enzyme N6-(dihydrolipoyl)lysine + [Fe-S] cluster scaffold protein + 2 Hydrogen sulfide + 4 Fe2+ + 2 L-Methionine + 2 5'-Deoxyadenosine + 2 Oxidized [2Fe-2S] ferredoxin (R12423, EC 2.8.1.8). Catalysed by lipoyl synthase: Deba_2982.
(3) From the substrate of step 1: Octanoyl-[acp] => [Glycine cleavage system H]-N6-octanoyl-L-lysine. Reaction R12428. No gene is listed for this step.
(4) [Glycine cleavage system H]-N6-octanoyl-L-lysine => Dihydrolipoylprotein. [Glycine cleavage system H]-N6-octanoyl-L-lysine + [Fe-S] cluster scaffold protein carrying a [4Fe-4S]2+ cluster + 2 S-Adenosyl-L-methionine + 2 Reduced [2Fe-2S] ferredoxin + 8 H+ <=> Dihydrolipoylprotein + [Fe-S] cluster scaffold protein + 2 Hydrogen sulfide + 4 Fe2+ + 2 L-Methionine + 2 5'-Deoxyadenosine + 2 Oxidized [2Fe-2S] ferredoxin (R12424, EC 2.8.1.8). Catalysed by lipoyl synthase: Deba_2982.

Further reactions
* L-Glutamate => L-Glutamyl-tRNA(Glu). tRNA(Glu) + L-Glutamate + ATP <=> L-Glutamyl-tRNA(Glu) + Diphosphate + AMP (R05578, EC 6.1.1.17). Catalysed by glutamyl-tRNA synthetase: Deba_0101.
* Demethylmenaquinol => Menaquinol. Demethylmenaquinol + S-Adenosyl-L-methionine <=> Menaquinol + S-Adenosyl-L-homocysteine (R09736, EC 2.1.1.163). Catalysed by demethylmenaquinone methyltransferase / 2-methoxy-6-polyprenyl-1,4-benzoquinol methylase: Deba_2806.
* 4-Hydroxybenzoate + all-trans-Polyprenyl diphosphate => 4-Hydroxy-3-polyprenylbenzoate. all-trans-Polyprenyl diphosphate + 4-Hydroxybenzoate <=> 4-Hydroxy-3-polyprenylbenzoate + Diphosphate (R05000, EC 2.5.1.39). Catalysed by 4-hydroxybenzoate polyprenyltransferase: Deba_1158.
* 4-Hydroxy-3-polyprenylbenzoate => 2-Polyprenylphenol. 2-Polyprenylphenol + CO2 <=> 4-Hydroxy-3-polyprenylbenzoate (R04985, EC 4.1.1.98). Catalysed by 4-hydroxy-3-polyprenylbenzoate decarboxylase: Deba_1159; flavin prenyltransferase: Deba_0142.
* 2-Methoxy-6-all-trans-polyprenyl-1,4-benzoquinol => 5-Methoxy-2-methyl-3-(all-trans-polyprenyl)benzene-1,4-diol. S-Adenosyl-L-methionine + 2-Methoxy-6-all-trans-polyprenyl-1,4-benzoquinol <=> S-Adenosyl-L-homocysteine + 5-Methoxy-2-methyl-3-(all-trans-polyprenyl)benzene-1,4-diol (R09737, EC 2.1.1.201). Catalysed by demethylmenaquinone methyltransferase / 2-methoxy-6-polyprenyl-1,4-benzoquinol methylase: Deba_2806.
* L-Formylkynurenine => L-Kynurenine. L-Formylkynurenine + H2O <=> Formate + L-Kynurenine (R01959, EC 3.5.1.9). Catalysed by arylformamidase: Deba_1497.
* D-Fructose 6-phosphate => D-Mannose 6-phosphate. D-Mannose 6-phosphate <=> D-Fructose 6-phosphate (R00772, EC 5.3.1.8). Catalysed by mannose-6-phosphate isomerase: Deba_2696.
* D-Mannose 1-phosphate => GDP-mannose. GTP + D-Mannose 1-phosphate <=> Diphosphate + GDP-mannose (R00885, EC 2.7.7.13). Catalysed by mannose-1-phosphate guanylyltransferase: Deba_0808.
* 6-(Hydroxymethyl)-7,8-dihydropterin => Dihydropteroate. 6-(Hydroxymethyl)-7,8-dihydropterin + 4-Aminobenzoate <=> Dihydropteroate + H2O (R03066, EC 2.5.1.15). Catalysed by dihydropteroate synthase: Deba_0763.
* 6-Hydroxymethyl-7,8-dihydropterin diphosphate => Dihydropteroate. 6-Hydroxymethyl-7,8-dihydropterin diphosphate + 4-Aminobenzoate <=> Diphosphate + Dihydropteroate (R03067, EC 2.5.1.15). Catalysed by dihydropteroate synthase: Deba_0763.
* Dihydropteroate => Dihydrofolate. ATP + Dihydropteroate + L-Glutamate <=> ADP + Orthophosphate + Dihydrofolate (R02237, EC 6.3.2.12, 6.3.2.17). Catalysed by dihydrofolate synthase / folylpolyglutamate synthase: Deba_0817.
* UDP-glucose => UDP-glucuronate. UDP-glucose + H2O + 2 NAD+ <=> UDP-glucuronate + 2 NADH + 2 H+ (R00286, EC 1.1.1.22). Catalysed by UDPglucose 6-dehydrogenase: Deba_2080.
* O-Phospho-4-hydroxy-L-threonine => 2-Amino-3-oxo-4-phosphonooxybutyrate. O-Phospho-4-hydroxy-L-threonine + NAD+ <=> 2-Amino-3-oxo-4-phosphonooxybutyrate + NADH + H+ (R05681, EC 1.1.1.262). Catalysed by 4-hydroxythreonine-4-phosphate dehydrogenase: Deba_2731.
* 2-Amino-3-oxo-4-phosphonooxybutyrate => 3-Amino-2-oxopropyl phosphate. 2-Amino-3-oxo-4-phosphonooxybutyrate <=> 3-Amino-2-oxopropyl phosphate + CO2 (R07406, EC 1.1.1.262). Catalysed by 4-hydroxythreonine-4-phosphate dehydrogenase: Deba_2731.
* 3-Amino-2-oxopropyl phosphate => Pyridoxine phosphate. 3-Amino-2-oxopropyl phosphate + 1-Deoxy-D-xylulose 5-phosphate <=> Pyridoxine phosphate + Orthophosphate + 2 H2O (R05838, EC 2.6.99.2). Catalysed by pyridoxine 5-phosphate synthase: Deba_0948.
* Thiamin monophosphate => Thiamine. Thiamin monophosphate + H2O <=> Thiamine + Orthophosphate (R02135, EC 3.1.3.1). Catalysed by alkaline phosphatase: Deba_2477.
* (5-Formylfuran-3-yl)methyl phosphate => [5-(Aminomethyl)furan-3-yl]methyl phosphate. (5-Formylfuran-3-yl)methyl phosphate + L-Alanine <=> [5-(Aminomethyl)furan-3-yl]methyl phosphate + Pyruvate (R11038, EC 2.6.1.108). Catalysed by (5-formylfuran-3-yl)methyl phosphate transaminase: Deba_0092.
* (2R)-O-Phospho-3-sulfolactate => (2R)-3-Sulfolactate. (2R)-O-Phospho-3-sulfolactate + H2O <=> (2R)-3-Sulfolactate + Orthophosphate (R05789, EC 3.1.3.71). Catalysed by 2-phosphosulfolactate phosphatase: Deba_1180.
* GTP => (8S)-3',8-Cyclo-7,8-dihydroguanosine 5'-triphosphate. GTP + S-Adenosyl-L-methionine + Reduced acceptor <=> (8S)-3',8-Cyclo-7,8-dihydroguanosine 5'-triphosphate + 5'-Deoxyadenosine + L-Methionine + Acceptor (R09394, EC 4.1.99.22). Catalysed by GTP 3',8-cyclase: Deba_2907.
* (8S)-3',8-Cyclo-7,8-dihydroguanosine 5'-triphosphate => Precursor Z. (8S)-3',8-Cyclo-7,8-dihydroguanosine 5'-triphosphate + H2O <=> Precursor Z + Diphosphate (R11372, EC 4.6.1.17). Catalysed by cyclic pyranopterin monophosphate synthase: Deba_0457.
* 3-Aminopropanal => beta-Alanine. 3-Aminopropanal + NAD+ + H2O <=> beta-Alanine + NADH + H+ (R00904, EC 1.2.1.3). Catalysed by aldehyde dehydrogenase (NAD+): Deba_1258.
* 8-Amino-7-(carboxyamino)nonanoate => Dethiobiotin. 8-Amino-7-(carboxyamino)nonanoate + ATP <=> Dethiobiotin + ADP + Orthophosphate (R12934, EC 6.3.3.3). Catalysed by dethiobiotin synthetase: Deba_0608.
* 7,8-Dihydroneopterin 3'-triphosphate => 7,8-Dihydroneopterin. 7,8-Dihydroneopterin 3'-triphosphate + 3 H2O <=> 7,8-Dihydroneopterin + 3 Orthophosphate (R04620, EC 3.1.3.1). Catalysed by alkaline phosphatase: Deba_2477.
* Chorismate => 4-Amino-4-deoxychorismate. Chorismate + L-Glutamine <=> 4-Amino-4-deoxychorismate + L-Glutamate (R01716, EC 2.6.1.85). Catalysed by para-aminobenzoate synthetase component II: Deba_3185; para-aminobenzoate synthetase component I: Deba_3186.
* 4-Amino-4-deoxychorismate => 4-Aminobenzoate. 4-Amino-4-deoxychorismate <=> 4-Aminobenzoate + Pyruvate (R05553, EC 4.1.3.38). Catalysed by 4-amino-4-deoxychorismate lyase: Deba_3118.
* Phylloquinone => Phylloquinol. Phylloquinone + NADH + H+ <=> Phylloquinol + NAD+ (R03816, EC 1.6.5.2). Catalysed by NAD(P)H dehydrogenase (quinone): Deba_0532; NAD(P)H dehydrogenase (quinone): Deba_1376, Deba_1858.
* GTP => 7,8-Dihydroneopterin 3'-triphosphate. GTP + H2O <=> 7,8-Dihydroneopterin 3'-triphosphate + Formate (R00424, EC 3.5.4.16). Catalysed by GTP cyclohydrolase IB: Deba_2229.
* 7,8-Dihydroneopterin 3'-triphosphate => 6-Pyruvoyltetrahydropterin. 7,8-Dihydroneopterin 3'-triphosphate <=> 6-Pyruvoyltetrahydropterin + Triphosphate (R04286, EC 4.2.3.12). Catalysed by 6-pyruvoyltetrahydropterin/6-carboxytetrahydropterin synthase: Deba_0423.
* 4-Methyl-5-(2-phosphooxyethyl)thiazole + 4-Amino-5-hydroxymethyl-2-methylpyrimidine diphosphate => Thiamin monophosphate. 4-Amino-5-hydroxymethyl-2-methylpyrimidine diphosphate + 4-Methyl-5-(2-phosphooxyethyl)thiazole <=> Diphosphate + Thiamin monophosphate (R03223, EC 2.5.1.3). Catalysed by thiamine-phosphate pyrophosphorylase: Deba_2987.
* Menaquinone => Menaquinol. Menaquinone + H+ + NADH <=> Menaquinol + NAD+ (R02964, EC 1.6.5.2). Catalysed by NAD(P)H dehydrogenase (quinone): Deba_0532; NAD(P)H dehydrogenase (quinone): Deba_1376, Deba_1858.
* NAD+ => NADP+. ATP + NAD+ <=> ADP + NADP+ (R00104, EC 2.7.1.23). Catalysed by NAD+ kinase: Deba_2663.
* 6-Hydroxymethyl-7,8-dihydropterin diphosphate => N-[(7,8-Dihydropterin-6-yl)methyl]-4-(beta-D-ribofuranosyl)aniline 5'-phosphate. 6-Hydroxymethyl-7,8-dihydropterin diphosphate + 4-(beta-D-Ribofuranosyl)aniline 5'-phosphate <=> N-[(7,8-Dihydropterin-6-yl)methyl]-4-(beta-D-ribofuranosyl)aniline 5'-phosphate + Diphosphate (R10339, EC 2.5.1.105). Catalysed by 7,8-dihydropterin-6-yl-methyl-4-(beta-D-ribofuranosyl)aminobenzene 5'-phosphate synthase: Deba_0393, Deba_2677.
* Tetrahydrofolate <=> THF-L-glutamate. ATP + Tetrahydrofolate + L-Glutamate <=> ADP + Orthophosphate + THF-L-glutamate (R00942, EC 6.3.2.17). Catalysed by dihydrofolate synthase / folylpolyglutamate synthase: Deba_0817.
* UDP-glucuronate <=> UDP-D-galacturonate (R01385, EC 5.1.3.6). Catalysed by UDP-glucuronate 4-epimerase: Deba_2773.
* 4-Amino-5-hydroxymethyl-2-methylpyrimidine => 4-Amino-2-methyl-5-(phosphooxymethyl)pyrimidine. ATP + 4-Amino-5-hydroxymethyl-2-methylpyrimidine <=> ADP + 4-Amino-2-methyl-5-(phosphooxymethyl)pyrimidine (R03471, EC 2.7.1.49). Catalysed by hydroxymethylpyrimidine/phosphomethylpyrimidine kinase: Deba_0205.
* 5-(2-Hydroxyethyl)-4-methylthiazole => 4-Methyl-5-(2-phosphooxyethyl)thiazole. ATP + 5-(2-Hydroxyethyl)-4-methylthiazole <=> ADP + 4-Methyl-5-(2-phosphooxyethyl)thiazole (R04448, EC 2.7.1.50). Catalysed by hydroxyethylthiazole kinase: Deba_2988.
* Enzyme N6-(dihydrolipoyl)lysine <=> Enzyme N6-(lipoyl)lysine. Enzyme N6-(dihydrolipoyl)lysine + NAD+ <=> Enzyme N6-(lipoyl)lysine + NADH + H+ (R07618, EC 1.8.1.4). Catalysed by dihydrolipoyl dehydrogenase: Deba_2198, Deba_2981.
* L-Methionine => S-Adenosyl-L-methionine. Orthophosphate + Diphosphate + S-Adenosyl-L-methionine <=> ATP + L-Methionine + H2O (R00177, EC 2.5.1.6). Catalysed by S-adenosylmethionine synthetase: Deba_0937.
* Nicotinamide => Nicotinate. Nicotinamide + H2O <=> Nicotinate + Ammonia (R01268, EC 3.5.1.19). Catalysed by nicotinamidase/pyrazinamidase: Deba_1191.
* Nicotinate => Nicotinate D-ribonucleotide. Nicotinate D-ribonucleotide + Diphosphate + ADP + Orthophosphate <=> Nicotinate + 5-Phospho-alpha-D-ribose 1-diphosphate + ATP + H2O + H+ (R01724, EC 6.3.4.21). Catalysed by nicotinate phosphoribosyltransferase: Deba_0844.
* Cob(I)alamin => Cobamide coenzyme. ATP + Cob(I)alamin <=> Triphosphate + Cobamide coenzyme (R01492, EC 2.5.1.17). Catalysed by cob(I)alamin adenosyltransferase: Deba_0870.
* 5,6,7,8-Tetrahydromethanopterin => Tetrahydrosarcinapterin. ATP + 5,6,7,8-Tetrahydromethanopterin + L-Glutamate <=> ADP + Orthophosphate + Tetrahydrosarcinapterin (R09594, EC 6.3.2.33). Catalysed by tetrahydromethanopterin:alpha-L-glutamate ligase: Deba_0382.
* L-Cysteine => [Enzyme]-S-sulfanylcysteine. [Enzyme]-cysteine + L-Cysteine <=> [Enzyme]-S-sulfanylcysteine + L-Alanine (R07460, EC 2.8.1.7). Catalysed by cysteine desulfurase: Deba_0688.
* Octanoic acid => [Lipoyl-carrier protein E2]-N6-octanoyl-L-lysine. ATP + Octanoic acid + Lipoyl-carrier protein E2 <=> [Lipoyl-carrier protein E2]-N6-octanoyl-L-lysine + AMP + Diphosphate (R12429, EC 6.3.1.20). Catalysed by lipoate---protein ligase: Deba_2986, Deba_3039.
* THF-polyglutamate <=> THF-polyglutamate. ATP + THF-polyglutamate(n) + L-Glutamate <=> ADP + Orthophosphate + THF-polyglutamate(n+1) (R04241, EC 6.3.2.17). Catalysed by dihydrofolate synthase / folylpolyglutamate synthase: Deba_0817.

Other genes on the map
* Deba_1872: 2-amino-4-hydroxy-6-hydroxymethyldihydropteridin epyrophosphokinase [K00950; EC 2.7.6.3]

Modules complete in this genome
* Adenine ribonucleotide biosynthesis, IMP => ADP,ATP (M00049)
* Pyrimidine ribonucleotide biosynthesis, UMP => UDP/UTP,CDP/CTP (M00052)
* C1-unit interconversion, prokaryotes (M00140)
* C1-unit interconversion, eukaryotes (M00141)
* NAD biosynthesis, aspartate => quinolinate => NAD (M00115)
* Pantothenate biosynthesis, valine/L-aspartate => pantothenate (M00119)
* Coenzyme A biosynthesis, pantothenate => CoA (M00120)
* Biotin biosynthesis, pimeloyl-ACP/CoA => biotin (M00123)
* Thiamine biosynthesis, archaea, AIR (+ NAD+) => TMP/TPP (M00896)
* Menaquinone biosynthesis, futalosine pathway (M00930)
